KBase model GCF_000092825.1: Ubiquinone and other terpenoid-quinone biosynthesis
Organism: Segniliparus rotundus DSM 44985
14 reactions and 9 genes.
The model file names no subsystems; reactions are grouped by the subsystem or pathway that their identifiers have in BiGG, VMH, KEGG or MetaCyc, so a group may be only a fragment of its pathway.

- 2-Oxoglutarate + L-Tyrosine <=> L-Glutamate + p-hydroxyphenylpyruvate in the cytosol. L-Tyrosine:2-oxoglutarate aminotransferase (EC 2.6.1.1, 2.6.1.5, 2.6.1.57), encoded by (SROT_RS06150 and SROT_RS06805 and SROT_RS08160 and SROT_RS14425) or SROT_RS09175.
- Chorismate => Isochorismate in the cytosol. Chorismate hydroxymutase (EC 5.4.4.2, 5.4.99.6), no gene assigned.
- 2-Oxoglutarate + H+ + Isochorismate => CO2 + 2-Succinyl-5-enolpyruvyl-6-hydroxy-3-cyclohexene-1-carboxylate in the cytosol. 2-succinyl-5-enolpyruvyl-6-hydroxy-3-cyclohexene-1-carboxylate synthase (EC 2.2.1.9), encoded by SROT_RS03055.
- 2-Succinyl-5-enolpyruvyl-6-hydroxy-3-cyclohexene-1-carboxylate => Pyruvate + SHCHC in the cytosol. 2-succinyl-6-hydroxy-2,4-cyclohexadiene-1-carboxylate synthase (EC 4.2.99.20), no gene assigned.
- SHCHC => H2O + Succinylbenzoate in the cytosol. (1R,6R)-6-hydroxy-2-succinylcyclohexa-2,4-diene-1-carboxylate hydrolyase (2-succinylbenzoate-forming) (EC 4.2.1.113), encoded by SROT_RS03820.
- ATP + CoA + Succinylbenzoate => PPi + AMP + H+ + Succinylbenzoyl-CoA in the cytosol. O-Succinylbenzoate:CoA ligase (AMP-forming) (EC 6.2.1.26), encoded by SROT_RS03025.
- Succinylbenzoyl-CoA => CoA + 1-4-Dihydroxy-2-naphthoate in the cytosol. O-Succinylbenzoyl-CoA 1,4-dihydroxy-2-naphthoate-lyase (EC 4.1.3.36), encoded by SROT_RS13800.
- H+ + Succinylbenzoyl-CoA => H2O + 1,4-Dihydroxy-2-naphthoyl-CoA in the cytosol. 4-(2-carboxyphenyl)-4-oxobutanoyl-CoA dehydratase (cyclizing) (EC 4.1.3.36), encoded by SROT_RS13800.
- 4-Hydroxybenzoate + Farnesylfarnesylgeraniol => PPi + H+ + 3-Octaprenyl-4-hydroxybenzoate in the cytosol. all-trans-octaprenyl-diphosphate:4-hydroxybenzoate 3-octaprenyltransferase (EC 2.5.1.-, 2.5.1.39), no gene assigned.
- H+ + 3-Octaprenyl-4-hydroxybenzoate => CO2 + 2-Octaprenylphenol in the cytosol. 3-octaprenyl-4-hydroxybenzoate carboxy-lyase (EC 4.1.1.-), no gene assigned.
- S-Adenosyl-L-methionine + 2-Octaprenyl-6-methoxy-1,4-benzoquinone => S-Adenosyl-homocysteine + H+ + 2-Octaprenyl-3-methyl-6-methoxy-1,4-benzoquinone in the cytosol. rxn03397_c0 (EC 2.1.1.201), no gene assigned.
- NADPH + O2 + H+ + 2-Octaprenyl-3-methyl-6-methoxy-1,4-benzoquinone => H2O + NADP + 2-Octaprenyl-3-methyl-5-hydroxy-6-methoxy-1,4-benzoquinone in the cytosol. 2-Octaprenyl-3-methyl-6-methoxy-1,4-benzoquinone ,NADPH2:oxygen oxidoreductase (EC 1.14.13.-), no gene assigned.
- S-Adenosyl-L-methionine + 2-Octaprenyl-3-methyl-5-hydroxy-6-methoxy-1,4-benzoquinone => S-Adenosyl-homocysteine + H+ + Ubiquinone-8 in the cytosol. 3-demethylubiquinone-9 3-o-methyltransferase (EC 2.1.1.64), no gene assigned.
- S-Adenosyl-L-methionine + 2-Octaprenyl-6-hydroxyphenol => S-Adenosyl-homocysteine + H+ + 2-Octaprenyl-6-methoxyphenol in the cytosol. S-adenosyl-L-methionine:3-(all-trans-octaprenyl)benzene-1,2-diol 2-O-methyltransferase (EC 2.1.1.222), no gene assigned.